One subsystem of ecModel_batch (SysBioChalmers/EnzymeConstrained_humanModels), a genome-scale metabolic model of Homo sapiens: 4 reactions and 3 genes.

1. (No1)
   5alpha-cholesta-7,24-dien-3beta-ol [cytosol] + H+ [cytosol] + NADPH [cytosol] + 0.0016244 prot_Q15392 [extracellular] → lathosterol [cytosol] + NADP+ [cytosol]
   Genes: DHCR24

2. (No1)
   H+ [cytosol] + lathosterol [cytosol] + NADH [cytosol] + O2 [cytosol] + 0.00079365 prot_O75845 [extracellular] → 2 H2O [cytosol] + NAD+ [cytosol] + provitamin D3 [cytosol]
   Genes: SC5D

3. (No1)
   H+ [cytosol] + NADPH [cytosol] + provitamin D3 [cytosol] + 0.50547 prot_Q9UBM7 [extracellular] → cholesterol [cytosol] + NADP+ [cytosol]
   Genes: DHCR7

4. (No1)
   H+ [cytosol] + lathosterol [cytosol] + NADPH [cytosol] + O2 [cytosol] + 0.00079365 prot_O75845 [extracellular] → 2 H2O [cytosol] + NADP+ [cytosol] + provitamin D3 [cytosol]
   Genes: SC5D

Subsystem: Cholesterol biosynthesis 2